blankName (saracardoso/Metabolic_Models): Glycerophospholipid metabolism
Organism: Homo sapiens
94 reactions and 109 genes.

- ATP + glycerol => ADP + H+ + sn-glycerol-3-phosphate in the mitochondria. MAR00448 (EC 2.7.1.30), encoded by GK5 or GK2 or GK or GK3. PMID 6316940. KEGG R00847; MetaNetX MNXR100348.
- sn-glycerol-3-phosphate + acyl-CoA pool => CoA + 1-acylglycerol-3P pool in the mitochondria. MAR00579 (EC 2.3.1.15), encoded by GPAM or GPAT3 or GPAT4 or GPAT2. PMID 12573444, 17170135, 17389595. KEGG R00851.
- 1-acylglycerol-3P pool + acyl-CoA pool => CoA + phosphatidate-CL pool in the mitochondria. MAR00580 (EC 2.3.1.51), encoded by ABHD5 or AGPAT4 or MBOAT2 or AGPAT5 or AGPAT3 or AGPAT2 or MBOAT1 or LCLAT1 or AGPAT1. PMID 16620771. KEGG R02241.
- CTP + H+ + phosphatidate-CL pool => CDP-diacylglycerol-CL pool + PPi in the mitochondria. MAR00581 (EC 2.7.7.41), encoded by CDS2 or CDS1. PMID 1330695, 9115637.
- CDP-diacylglycerol-CL pool + sn-glycerol-3-phosphate => CMP + H+ + PGP-CL pool in the mitochondria. MAR00582 (EC 2.7.8.5), encoded by PGS1. PMID 10799718, 12531542, 566612. Closed in the default model.
- H2O + PGP-CL pool => PG-CL pool + Pi in the mitochondria. MAR00584 (EC 3.1.3.27), no gene assigned. PMID 10799718, 12531542, 566612. Closed in the default model.
- CDP-diacylglycerol-CL pool + PG-CL pool => CL pool + CMP + H+ in the mitochondria. MAR00586 (EC 2.7.8.-), encoded by CRLS1. PMID 10799718, 12531542, 1550861, 566612, 7833797. KEGG R02030; MetaNetX MNXR96794. Closed in the default model.
- DHAP + H+ + NADH => NAD+ + sn-glycerol-3-phosphate in the peroxisome. MAR00481 (EC 1.1.1.8), encoded by GPD1L or GPD1. PMID 17045662, 7772607. KEGG R00842; MetaNetX MNXR99876.
- 1-acylglycerol-3P pool + acyl-CoA pool => CoA + phosphatidate-LD-PC pool in the cytosol. MAR00589 (EC 2.3.1.51), encoded by ABHD5 or AGPAT4 or MBOAT2 or AGPAT5 or AGPAT3 or AGPAT2 or MBOAT1 or LCLAT1 or AGPAT1. PMID 16620771. KEGG R02241. Closed in the default model.
- H2O + phosphatidate-LD-PC pool => 1,2-diacylglycerol-LD-PC pool + Pi in the cytosol. MAR00597 (EC 3.1.3.4), encoded by PLPP1 or LPIN2 or PLPPR2 or PLPPR4 or PLPPR3 or LPIN3 or LPIN1 or PLPP2 or PLPP5 or PLPP3 or PLPP4. PMID 8403799, 9370313. KEGG R02239. Closed in the default model.
- 1,2-diacylglycerol-LD-PC pool + CDP-choline => CMP + H+ + PC-LD pool in the cytosol. MAR00625 (EC 2.7.8.2), encoded by CHPT1 or CEPT1. PMID 3029085, 6295501. MetaNetX MNXR96592.
- PC-LD pool + serine => choline + PS-LD pool in the cytosol. MAR00623 (EC 2.7.8.29), encoded by PTDSS1. PMID 10718344, 10600531. KEGG R07377.
- ATP + choline => ADP + H+ + phosphocholine in the cytosol. MAR00636 (EC 2.7.1.32), encoded by CHKB or CHKA. PMID 11964179, 1618328, 199433, 9370318. Rhea 12838, 12837; KEGG R01021; MetaNetX MNXR96702.
- CTP + H+ + phosphocholine => CDP-choline + PPi in the cytosol. MAR00638 (EC 2.7.7.15), encoded by PCYT1B or PCYT1A. PMID 10480912, 2557076, 8385107, 9593753. Rhea 18998, 18997; KEGG R01890; MetaNetX MNXR96686.
- 1,2-diacylglycerol-bile-PC pool + CDP-choline => bile-PC pool + CMP + H+ in the cytosol. MAR00468 (EC 2.7.8.2), encoded by CHPT1 or CEPT1. PMID 3029085, 6295501. MetaNetX MNXR96592.
- H2O + phosphocholine => choline + Pi in the cytosol. MAR08424 (EC 3.1.3.75), encoded by PHOSPHO1. Rhea 10493, 10492; KEGG R06871; MetaNetX MNXR96686. Closed in the default model.
- acetyl-CoA + choline => acetylcholine + CoA in the cytosol. MAR00640 (EC 2.3.1.6), encoded by CHAT. Rhea 18822, 18821; KEGG R01023; MetaNetX MNXR96666. Closed in the default model.
- acetylcholine + H2O => acetate + choline + H+ in the cytosol. MAR00641 (EC 3.1.1.7, 3.1.1.8), encoded by ACHE or BCHE. Rhea 17562, 17561; KEGG R01026. Closed in the default model.
- H+ + PS-LD pool => CO2 + PE-LD pool in the cytosol. MAR00627 (EC 4.1.1.65), encoded by PISD. KEGG R02055.
- PE-LD pool + serine => ethanolamine + PS-LD pool in the cytosol. MAR00622 (EC 2.7.8.29), encoded by PTDSS2. PMID 15052332. KEGG R07376; MetaNetX MNXR103291. Closed in the default model.
- ethanolamine => acetaldehyde + H+ + NH3 in the cytosol. MAR00647 (EC 4.3.1.7), no gene assigned. KEGG R00749; MetaNetX MNXR97968. Closed in the default model.
- ATP + ethanolamine => ADP + ethanolamine-phosphate + H+ in the cytosol. MAR00648 (EC 2.7.1.82), encoded by CHKB or CHKA or ETNK1 or ETNK2. PMID 216713, 9370318. KEGG R01468; MetaNetX MNXR97969. Closed in the default model.
- ethanolamine-phosphate + H2O => ethanolamine + Pi in the cytosol. MAR00649 (EC 3.1.3.75), encoded by PHOSPHO1. PMID 14983068. KEGG R06870; MetaNetX MNXR97976. Closed in the default model.
- CTP + ethanolamine-phosphate + H+ => CDP-ethanolamine + PPi in the cytosol. MAR00651 (EC 2.7.7.14), encoded by PCYT2. PMID 8385107. Rhea 24593, 24592; KEGG R02038; MetaNetX MNXR102498.
- 1,2-diacylglycerol-LD-PE pool + CDP-ethanolamine => CMP + H+ + PE-LD pool in the cytosol. MAR00614 (EC 2.7.8.1), encoded by CEPT1 or SELENOI. PMID 17132865. KEGG R02057; MetaNetX MNXR96611.
- H2O + PE-LD pool => ethanolamine + H+ + phosphatidate-LD-PE pool in the cytosol. MAR00642 (EC 3.1.4.4), encoded by PLD1 or PLD3 or PLD2 or PLD4. PMID 1869526. KEGG R02051. Closed in the default model.
- H2O + phosphatidate-LD-PE pool => 1,2-diacylglycerol-LD-PE pool + Pi in the cytosol. MAR00598 (EC 3.1.3.4), encoded by PLPP1 or LPIN2 or PLPPR2 or PLPPR4 or PLPPR3 or LPIN3 or LPIN1 or PLPP2 or PLPP5 or PLPP3 or PLPP4. PMID 8403799, 9370313. KEGG R02239.
- H2O + PE-LD pool => 1-acyl-PE pool + H+ + fatty acid pool in the cytosol. MAR00643 (EC 3.1.1.4), encoded by PLA2G10 or PLA2G3 or PLA2G4C or PLA2G4A or PLA2G2D or PLA2G12A or PLA2G5 or PLA2G12B or PLA2G2F or PLA2G4D or PLB1 or PLA2G4F or JMJD7-PLA2G4B or PLA2G1B or PLAAT3 or PLA2G6 or PLA2G2C or PLA2G4E or PLA2G2A or PLA2G2E or PLA2G4B. KEGG R02053. Closed in the default model.
- 1-acyl-PE pool + acyl-CoA pool => CoA + PE-LD pool in the cytosol. MAR00644 (EC 2.3.1.23), encoded by LPCAT2 or LPCAT3 or LPCAT1 or LPCAT4. KEGG R04480; MetaNetX MNXR108914. Closed in the default model.
- PE-LD pool + SAM => H+ + PE-NME-LD pool + SAH in the cytosol. MAR00653 (EC 2.1.1.17), encoded by PEMT. KEGG R02056; MetaNetX MNXR107293.
- PE-NME-LD pool + SAM => H+ + PPE-NME2-LD pool + SAH in the cytosol. MAR00654 (EC 2.1.1.17), encoded by PEMT. PMID 12431977. KEGG R03424; MetaNetX MNXR103445.
- PPE-NME2-LD pool + SAM => H+ + PC-LD pool + SAH in the cytosol. MAR00657 (EC 2.1.1.17), encoded by PEMT. PMID 12431977. KEGG R01320; MetaNetX MNXR103938.
- H2O + PC-LD pool => choline + H+ + phosphatidate-LD-PC pool in the cytosol. MAR00629 (EC 3.1.4.4), encoded by PLD1 or PLD3 or PLD2 or PLD4 or PLD6. PMID 10425394, 10818442, 1869526. KEGG R01310. Closed in the default model.
- H2O + PC-LD pool => 2-lysolecithin pool + H+ + fatty acid pool in the cytosol. MAR00630 (EC 3.1.1.4), encoded by PLA2G10 or PLA2G3 or PLA2G4C or PLA2G4A or PLA2G2D or PLA2G12A or PLA2G5 or PLA2G12B or PLA2G2F or PLA2G4D or PLB1 or PLA2G4F or JMJD7-PLA2G4B or PLA2G1B or PLAAT3 or PLA2G6 or PLA2G2C or PLA2G4E or PLA2G2A or PLA2G2E or PLA2G4B. PMID 11275266, 14744027, 7356635. KEGG R01315. Closed in the default model.
- 2-lysolecithin pool + acyl-CoA pool => CoA + PC-LD pool in the cytosol. MAR00632 (EC 2.3.1.23), encoded by LPCAT2 or LPCAT3 or LPCAT1 or LPCAT4. KEGG R01318; MetaNetX MNXR106921. Closed in the default model.
- cholesterol + PC-LD pool => 2-lysolecithin pool + cholesterol-ester pool in the cytosol. MAR00634 (EC 2.3.1.43), encoded by LCAT. PMID 4335615, 4340992, 9829992. KEGG R02114; MetaNetX MNXR107314, MNXR124321. Closed in the default model.
- 2-lysolecithin pool + H2O => H+ + sn-glycerol-3-PC + fatty acid pool in the cytosol. MAR00633 (EC 3.1.1.5), encoded by LYPLA2 or PNPLA6 or PLA2G15 or LGALS13 or CLC or PLA2G4A or LYPLA1 or PNPLA7 or PNPLA8 or PLB1 or ASPG or CLCF1. KEGG R02746.
- H2O + sn-glycerol-3-PC => choline + H+ + sn-glycerol-3-phosphate in the cytosol. MAR00635 (EC 3.1.4.2), encoded by GPCPD1. KEGG R01030. Closed in the default model.
- sn-glycerol-3-phosphate [cytosol] + ubiquinone [mitochondria] => DHAP [cytosol] + ubiquinol [mitochondria]. MAR00483 (EC 1.1.5.3), encoded by GPD2. PMID 11955283, 2115809, 2923620, 3338458, 340460, 8401296, 8549872, 8579375, 9171333, 9244403, 9559543. KEGG R00849; MetaNetX MNXR106713.
- DHAP + H+ + NADPH => NADP+ + sn-glycerol-3-phosphate in the cytosol. MAR00478 (EC 1.1.1.94), encoded by GPD1. PMID 16460752. Rhea 11094, 11092; KEGG R00844; MetaNetX MNXR99876. Closed in the default model.
- FAD + sn-glycerol-3-phosphate => DHAP + FADH2 in the cytosol. MAR00482 (EC 1.1.5.3), encoded by GPD2. KEGG R00848; MetaNetX MNXR99875.
- DHAP + H+ + NADH => NAD+ + sn-glycerol-3-phosphate in the cytosol. MAR00479 (EC 1.1.1.8), encoded by GPD1L or GPD1. PMID 17045662, 7772607. KEGG R00842; MetaNetX MNXR99876. Closed in the default model.
- sn-glycerol-3-phosphate + CDP-diacylglycerol-CL pool => CMP + H+ + PGP-CL pool in the cytosol. Phosphatidyl-CMP: Glycerophosphate Phosphatidyltransferase (EC 2.7.8.11), encoded by PGS1. PMID 10799718. MetaNetX MNXR102578.
- H2O + PGP-CL pool => Pi + PG-CL pool in the cytosol. Phosphatidylglycerol Phosphate Phosphatase (Homo Sapiens) (EC 3.1.3.27), encoded by PTPMT1. PMID 10799718. MetaNetX MNXR102585.
- PG-CL pool + CDP-diacylglycerol-CL pool => CL pool + CMP + H+ in the cytosol. Cardiolipin Synthase (Homo Sapiens) (EC 2.3.1.21), encoded by CRLS1. PMID 10799718. MetaNetX MNXR96795.
- H2O + sn-glycerol-3-PC => glycerol + H+ + phosphocholine in the cytosol. MAR09805 (EC 3.1.4.38), encoded by ENPP6. KEGG R02591; MetaNetX MNXR107601. Closed in the default model.
- ATP + glycerol => ADP + H+ + sn-glycerol-3-phosphate in the cytosol. MAR00450 (EC 2.7.1.30), encoded by GK5 or GK2 or GK or GK3. PMID 15845384, 6316940. KEGG R00847; MetaNetX MNXR100348. Closed in the default model.
- H2O + sn-glycerol-3-PC => choline + H+ + Glycerol 2-Phosphate in the cytosol. Glycerophosphocholine Phosphodiesterase (EC 3.1.4.2), encoded by GPCPD1. PMID 182119, 3829393. Closed in the default model.
- alkyl-glycerone-3-phosphate + 2 H+ + NADPH + fatty acid pool => 2-acyl-1-alkyl-sn-glycero-3-phosphate + H2O + NADP+ in the cytosol. MAR07597, no gene assigned. MetaNetX MNXR95541.
- 1-acyl-PE pool + H2O => H+ + sn-glycerol-3-PE + fatty acid pool in the cytosol. MAR00645 (EC 3.1.1.5), encoded by LYPLA2 or PNPLA6 or PLA2G15 or LGALS13 or CLC or PLA2G4A or LYPLA1 or PNPLA7 or PNPLA8 or PLB1 or ASPG or CLCF1. KEGG R03416. Closed in the default model.
- H2O + sn-glycerol-3-PE => ethanolamine + H+ + sn-glycerol-3-phosphate in the cytosol. MAR00646 (EC 3.1.4.2), encoded by GPCPD1. KEGG R01470; MetaNetX MNXR100411. Closed in the default model.
- 1,2-diacylglycerol-LD-PS pool + CDP-ethanolamine => CMP + H+ + PE-PS-LD pool in the cytosol. MAR00615 (EC 2.7.8.1), encoded by CEPT1 or SELENOI. PMID 17132865. KEGG R02057; MetaNetX MNXR96611.
- CO2 + PE-PS-LD pool => H+ + PS-LD pool in the cytosol. MAR00616 (EC 4.1.1.65), encoded by PISD. PMID 15052332, 6859873, 9211308. KEGG R02055.
- H2O + PS-LD pool => H+ + phosphatidate-LD-PS pool + serine in the cytosol. MAR00660 (EC 3.1.4.4), encoded by PLD1 or PLD3 or PLD2 or PLD4. PMID 11182251. MetaNetX MNXR103867. Closed in the default model.
- H2O + phosphatidate-LD-PS pool => 1,2-diacylglycerol-LD-PS pool + Pi in the cytosol. MAR00599 (EC 3.1.3.4), encoded by PLPP1 or LPIN2 or PLPPR2 or PLPPR4 or PLPPR3 or LPIN3 or LPIN1 or PLPP2 or PLPP5 or PLPP3 or PLPP4. PMID 8403799, 9370313. KEGG R02239.
- ethanolamine-phosphate + SAM => H+ + N-methylethanolamine-phosphate + SAH in the cytosol. MAR04627 (EC 2.1.1.103), encoded by CYP27A1. PMID 2403362. KEGG R02037; MetaNetX MNXR105345. Closed in the default model.
- N-methylethanolamine-phosphate + SAM => 2 H+ + phosphodimethylethanolamine + SAH in the cytosol. MAR04838 (EC 2.1.1.103), encoded by CYP27A1. PMID 2403362. KEGG R06868; MetaNetX MNXR105385. Closed in the default model.
- phosphodimethylethanolamine + SAM => phosphocholine + SAH in the cytosol. MAR04839 (EC 2.1.1.103), encoded by CYP27A1. PMID 2403362. KEGG R06869; MetaNetX MNXR105386. Closed in the default model.
- 1-acylglycerol-3P pool + acyl-CoA pool => CoA + phosphatidate-LD-PE pool in the cytosol. MAR00590 (EC 2.3.1.51), encoded by ABHD5 or AGPAT4 or MBOAT2 or AGPAT5 or AGPAT3 or AGPAT2 or MBOAT1 or LCLAT1 or AGPAT1. PMID 16620771. KEGG R02241. Closed in the default model.
- 1-acylglycerol-3P pool + acyl-CoA pool => CoA + phosphatidate-LD-PS pool in the cytosol. MAR00591 (EC 2.3.1.51), encoded by ABHD5 or AGPAT4 or MBOAT2 or AGPAT5 or AGPAT3 or AGPAT2 or MBOAT1 or LCLAT1 or AGPAT1. PMID 16620771. KEGG R02241.
- 1-acylglycerol-3P pool + acyl-CoA pool => CoA + phosphatidate-LD-PI pool in the cytosol. MAR00592 (EC 2.3.1.51), encoded by ABHD5 or AGPAT4 or MBOAT2 or AGPAT5 or AGPAT3 or AGPAT2 or MBOAT1 or LCLAT1 or AGPAT1. PMID 16620771. KEGG R02241.
- H2O + phosphatidate-LD-PI pool => 1,2-diacylglycerol-LD-PI pool + Pi in the cytosol. MAR00600 (EC 3.1.3.4), encoded by PLPP1 or LPIN2 or PLPPR2 or PLPPR4 or PLPPR3 or LPIN3 or LPIN1 or PLPP2 or PLPP5 or PLPP3 or PLPP4. PMID 8403799, 9370313. KEGG R02239.
- CDP-diacylglycerol-LD-PI pool + PPi <=> CTP + H+ + phosphatidate-LD-PI pool in the cytosol. MAR00607 (EC 2.7.7.41), encoded by CDS2 or CDS1. PMID 1330695, 9370329. KEGG R01799.
- CTP + H+ + phosphatidate-LD-PI pool => CDP-diacylglycerol-LD-PI pool + PPi in the cytosol. Phosphatidate Cytidylyltransferase (EC 2.7.7.41), encoded by CDS2 or CDS1. MetaNetX MNXR96563. Closed in the default model.
- CDP-diacylglycerol-LD-PI pool + inositol => CMP + H+ + PI pool in the cytosol. MAR00610 (EC 2.7.8.11), encoded by CDIPT. PMID 9370331. KEGG R01802; MetaNetX MNXR96527.
- 1-acylglycerol-3P pool + acyl-CoA pool => CoA + phosphatidate-LD-SM pool in the cytosol. MAR00593 (EC 2.3.1.51), encoded by ABHD5 or AGPAT4 or MBOAT2 or AGPAT5 or AGPAT3 or AGPAT2 or MBOAT1 or LCLAT1 or AGPAT1. PMID 16620771. KEGG R02241.
- H2O + phosphatidate-LD-SM pool => 1,2-diacylglycerol-LD-SM pool + Pi in the cytosol. MAR00601 (EC 3.1.3.4), encoded by PLPP1 or LPIN2 or PLPPR2 or PLPPR4 or PLPPR3 or LPIN3 or LPIN1 or PLPP2 or PLPP5 or PLPP3 or PLPP4. PMID 8403799, 9370313. KEGG R02239.
- 1-acylglycerol-3P-bile-PC pool + acyl-CoA-bile-PC pool => CoA + phosphatidate-bile-PC pool in the cytosol. MAR00594 (EC 2.3.1.51), encoded by ABHD5 or AGPAT4 or MBOAT2 or AGPAT5 or AGPAT3 or AGPAT2 or MBOAT1 or LCLAT1 or AGPAT1. PMID 16620771. KEGG R02241.
- H2O + phosphatidate-bile-PC pool => 1,2-diacylglycerol-bile-PC pool + Pi in the cytosol. MAR00602 (EC 3.1.3.4), encoded by PLPP1 or LPIN2 or PLPPR2 or PLPPR4 or PLPPR3 or LPIN3 or LPIN1 or PLPP2 or PLPP5 or PLPP3 or PLPP4. PMID 15258914, 17463059. KEGG R02239.
- CDP-diacylglycerol-LD-PI pool + inositol => CMP + H+ + PI pool in the endoplasmic reticulum. MAR00613 (EC 2.7.8.11), encoded by CDIPT. PMID 9370331. KEGG R01802.
- NADP+ + 1-acylglycerol-3P pool <=> acylglycerone-phosphate + H+ + NADPH in the cytosol. MAR07591 (EC 1.1.1.2), encoded by AKR1A1. PMID 7669785. KEGG R02756.
- acylglycerone-phosphate + Hydroxy Alkyl Chain => alkyl-glycerone-3-phosphate + H+ + fatty acid pool in the peroxisome. MAR07594 (EC 2.5.1.26), encoded by AGPS. KEGG R04311; MetaNetX MNXR108801, MNXR95614.
- 2-acetyl-1-alkyl-sn-glycero-3-phosphocholine + H2O => 1-organyl-2-lyso-sn-glycero-3-phosphocholine + acetate + H+ in the extracellular. MAR07612 (EC 3.1.1.47), encoded by PLA2G7. KEGG R04452; MetaNetX MNXR102323, MNXR108896. Closed in the default model.
- ATP + glycerone => ADP + DHAP + H+ in the extracellular. MAR07755 (EC 2.7.1.29), encoded by TKFC. KEGG R01011; MetaNetX MNXR97361. Closed in the default model.
- acetylcholine + CoA => acetyl-CoA + choline in the nucleus. MAR08362 (EC 2.3.1.6), encoded by CHAT. Rhea 18824, 18821; KEGG R01023; MetaNetX MNXR96685. Closed in the default model.
- acetylcholine + H2O => acetate + choline + H+ in the extracellular. MAR08421 (EC 3.1.1.7, 3.1.1.8), encoded by ACHE or BCHE. Rhea 17562, 17561; KEGG R01026; MetaNetX MNXR95261. Closed in the default model.
- 2-acetyl-1-alkyl-sn-glycero-3-phosphocholine + H2O => 1-alkyl-2-lysoglycerol-3-phosphocholine + acetate + H+ in the extracellular. MAR08519 (EC 3.1.1.47), encoded by PLA2G7. KEGG R04452; MetaNetX MNXR102323. Closed in the default model.
- 1-radyl-2-acyl-sn-glycero-3-phosphocholine + H2O => 1-alkyl-2-lysoglycerol-3-phosphocholine + H+ + fatty acid pool in the cytosol. MAR08522, no gene assigned. MetaNetX MNXR102877. Closed in the default model.
- 1-alkyl-2-lysoglycerol-3-phosphocholine + acetyl-CoA => 2-acetyl-1-alkyl-sn-glycero-3-phosphocholine + CoA in the cytosol. MAR08521, encoded by LPCAT2 or LPCAT1 or LPCAT4. KEGG R03437; MetaNetX MNXR102325. Closed in the default model.
- 2-acetyl-1-alkyl-sn-glycero-3-phosphocholine + H2O => 1-organyl-2-lyso-sn-glycero-3-phosphocholine + acetate + H+ in the cytosol. MAR07611 (EC 3.1.1.47), encoded by PAFAH1B1 or PAFAH1B3 or PAFAH2 or ASPG or PAFAH1B2. KEGG R04452; MetaNetX MNXR102323, MNXR108896.
- 1-organyl-2-lyso-sn-glycero-3-phosphocholine + acetyl-CoA => 2-acetyl-1-alkyl-sn-glycero-3-phosphocholine + CoA in the cytosol. MAR07613 (EC 2.3.1.67), encoded by LPCAT2 or LPCAT1. KEGG R03437; MetaNetX MNXR102325, MNXR108169. Closed in the default model.
- 2-acetyl-1-alkyl-sn-glycero-3-phosphocholine + H2O => 1-alkyl-2-lysoglycerol-3-phosphocholine + acetate + H+ in the cytosol. MAR08518 (EC 3.1.1.47), encoded by PAFAH1B1 or PAFAH1B3 or PAFAH2 or ASPG or PAFAH1B2. KEGG R04452; MetaNetX MNXR102323. Closed in the default model.
- 1-alkyl-2-lysoglycerol-3-phosphocholine + H2O => choline + H+ + 1-Alkyl-Sn-Glycerol 3-Phosphate in the cytosol. RE3378C (EC 1.14.14.1), no gene assigned. Closed in the default model.
- acetyl-CoA + 1-Alkyl-Sn-Glycerol 3-Phosphate <=> CoA + 1-Alkyl-2-Acetyl-Sn-Glycerol 3-Phosphate in the cytosol. RE3039C, no gene assigned.
- H2O + 1-Alkyl-2-Acetyl-Sn-Glycerol 3-Phosphate <=> 1-alkyl-2-acetyl-sn-glycerol + Pi in the cytosol. Alkylacetylglycerophosphatase (EC 3.1.3.59), no gene assigned. PMID 8786821.
- H2O + PC-LD pool => choline + H+ + phosphatidate-LD-PC pool in the Golgi apparatus. MAR08523 (EC 3.1.4.4), encoded by PLD1 or PLD3 or PLD2 or PLD4. KEGG R01310; MetaNetX MNXR102408. Closed in the default model.
- CTP + H+ + phosphatidate-LD-PI pool => PPi + CDP-diacylglycerol-LD-PI pool in the mitochondria. Phosphatidate Cytidylyltransferase (EC 2.7.7.41), encoded by CDS2 or CDS1. MetaNetX MNXR96563. Closed in the default model.
- 1,2-diacylglycerol-LD-TAG pool + ATP => ADP + H+ + phosphatidate-LD-TAG pool in the nucleus. Diacylglycerol Phosphate Kinase (Homo Sapiens) (EC 2.7.1.107), encoded by DGKZ or DGKI. MetaNetX MNXR97113. Closed in the default model.
- PE-LD pool + 3 SAM => 3 H+ + PC-LD pool + 3 SAH in the endoplasmic reticulum. Phosphatidylethanolamine N-Methyltransferase (EC 2.1.1.17), encoded by PEMT. PMID 9989271. MetaNetX MNXR102503.
- H2O + PC-LD pool => choline + H+ + phosphatidate-LD-PC pool in the endoplasmic reticulum. MAR08525 (EC 3.1.4.4), encoded by PLD1 or PLD3 or PLD2 or PLD4. KEGG R01310; MetaNetX MNXR102408. Closed in the default model.
- H+ + PS-LD pool => CO2 + PE-LD pool in the mitochondria. Phosphatidylserine Decarboxylase (EC 4.1.1.65), encoded by PISD. PMID 15052331, 9370338. MetaNetX MNXR103241.
- PE-LD pool + 3 SAM => 3 H+ + 3 SAH + PC-LD pool in the mitochondria. Phosphatidylethanolamine N-Methyltransferase (EC 2.1.1.17), encoded by PEMT. PMID 9989271. MetaNetX MNXR102503.
- H2O + PC-LD pool => choline + H+ + phosphatidate-LD-PC pool in the mitochondria. Choline Phosphatase (EC 3.1.4.4), encoded by PLD1. PMID 11481335, 8530346. MetaNetX MNXR102408. Closed in the default model.
- alkyl-glycerone-3-phosphate + H+ + NADPH => NADP+ + 1-Alkyl-Sn-Glycerol 3-Phosphate in the cytosol. Alcohol Dehydrogenase (NADP+) (EC 1.1.1.2), encoded by AKR1A1. PMID 3615425.

Genes: GK5, GK2, GK, GK3, CHPT1, CEPT1, GPD1, GPD1L, GPD2, GPAM, GPAT3, GPAT4, GPAT2, ABHD5, AGPAT4, MBOAT2, AGPAT5, AGPAT3, AGPAT2, MBOAT1, LCLAT1, AGPAT1, CDS2, CDS1, PGS1, CRLS1, PLPP1, LPIN2, PLPPR2, PLPPR4, PLPPR3, LPIN3, LPIN1, PLPP2, PLPP5, PLPP3, PLPP4, CDIPT, SELENOI, PISD, PTDSS2, PTDSS1, PLD1, PLD3, PLD2, PLD4, PLD6, PLA2G10, PLA2G3, PLA2G4C, PLA2G4A, PLA2G2D, PLA2G12A, PLA2G5, PLA2G12B, PLA2G2F, PLA2G4D, PLB1, PLA2G4F, JMJD7-PLA2G4B, PLA2G1B, PLAAT3, PLA2G6, PLA2G2C, PLA2G4E, PLA2G2A, PLA2G2E, PLA2G4B, LPCAT2, LPCAT3, LPCAT1, LPCAT4, LYPLA2, PNPLA6, PLA2G15, LGALS13, CLC, LYPLA1, PNPLA7, PNPLA8, ASPG, CLCF1, LCAT, GPCPD1, CHKB, CHKA, PCYT1B, PCYT1A, CHAT, ACHE, BCHE, ETNK1, ETNK2, PHOSPHO1, PCYT2, PEMT, CYP27A1, AKR1A1, AGPS, PAFAH1B1, PAFAH1B3, PAFAH2, PAFAH1B2, PLA2G7, TKFC, ENPP6, DGKZ, DGKI, PTPMT1